One subsystem of bin_5_unicycler (gzampieri/coco_paper), a genome-scale metabolic model of an organism or community that the file does not name: 114 reactions and 86 genes.
The model file names no subsystems; reactions are grouped by the subsystem or pathway that their identifiers have in BiGG, VMH, KEGG or MetaCyc, so a group may be only a fragment of its pathway.

reaction | equation | compartment | EC | gene rule | PMID
4-amino-4-deoxychorismate synthase | Chorismate + L-Glutamine => 4-amino-4-deoxychorismate + L-Glutamate | cytosol | 2.6.1.85 | bin_5_unicycler__1_1225 or bin_5_unicycler__1_603 or (bin_5_unicycler__1_1225 and bin_5_unicycler__1_603) | -
4-aminobenzoate synthase | 4-amino-4-deoxychorismate => 4-Aminobenzoate + H+ + Pyruvate | cytosol | 4.1.3.38 | bin_5_unicycler__1_1224 or bin_5_unicycler__1_730 | -
Dihydropteroate synthase | 4-Aminobenzoate + 6-hydroxymethyl-dihydropterin pyrophosphate => Dihydropteroate + Diphosphate | cytosol | 2.5.1.15 | bin_5_unicycler__1_487 | -
Dihydrofolate synthase | ATP + Dihydropteroate + L-Glutamate => ADP + 7,8-Dihydrofolate + H+ + Phosphate | cytosol | 6.3.2.17 | bin_5_unicycler__1_487 or bin_5_unicycler__1_556 | -
Dihydrofolate reductase | 7,8-Dihydrofolate + H+ + NADPH <=> NADP+ + 5,6,7,8-Tetrahydrofolate | cytosol | 1.5.1.3 | - | -
1-deoxy-D-xylulose 5-phosphate synthase | Glyceraldehyde 3-phosphate + H+ + Pyruvate => CO2 + 1-deoxy-D-xylulose 5-phosphate | cytosol | 2.2.1.7 | - | -
1-deoxy-D-xylulose reductoisomerase | 1-deoxy-D-xylulose 5-phosphate + H+ + NADPH => 2-C-methyl-D-erythritol 4-phosphate + NADP+ | cytosol | 1.1.1.267 | bin_5_unicycler__1_834 | -
2-C-methyl-D-erythritol 4-phosphate cytidylyltransferase | 2-C-methyl-D-erythritol 4-phosphate + CTP + H+ => 4-(cytidine 5'-diphospho)-2-C-methyl-D-erythritol + Diphosphate | cytosol | 2.7.7.60 | bin_5_unicycler__1_984 | -
4-(cytidine 5'-diphospho)-2-C-methyl-D-erythritol kinase | 4-(cytidine 5'-diphospho)-2-C-methyl-D-erythritol + ATP => 2-phospho-4-(cytidine 5'-diphospho)-2-C-methyl-D-erythritol + ADP + H+ | cytosol | 2.7.1.148 | bin_5_unicycler__1_1715 | -
2-C-methyl-D-erythritol 2,4-cyclodiphosphate synthase | 2-phospho-4-(cytidine 5'-diphospho)-2-C-methyl-D-erythritol => 2-C-methyl-D-erythritol 2,4-cyclodiphosphate + CMP | cytosol | 4.6.1.12 | bin_5_unicycler__1_984 | -
Pyridoxine 5'-phosphate synthase | 1-deoxy-D-xylulose 5-phosphate + NAD+ + O-Phospho-4-hydroxy-L-threonine => CO2 + H+ + 2 H2O + NADH + Pyridoxine 5'-phosphate + Phosphate | cytosol | - | bin_5_unicycler__1_1544 or bin_5_unicycler__1_23 or (bin_5_unicycler__1_1544 and bin_5_unicycler__1_23) | -
Pyridoxine 5'-phosphate oxidase | O2 + Pyridoxine 5'-phosphate => Hydrogen peroxide + Pyridoxal 5'-phosphate | cytosol | 1.4.3.5 | bin_5_unicycler__1_762 | -
D-alanine transaminase | D-Alanine + Pyridoxal 5'-phosphate => Pyridoxamine 5'-phosphate + Pyruvate | cytosol | - | - | -
Pyridoxamine 5'-phosphate oxidase | H2O + O2 + Pyridoxamine 5'-phosphate => Hydrogen peroxide + Ammonium + Pyridoxal 5'-phosphate | cytosol | 1.4.3.5 | bin_5_unicycler__1_762 | -
Pyridoxine 5'-phosphate oxidase (anaerboic | NAD+ + Pyridoxine 5'-phosphate => H+ + NADH + Pyridoxal 5'-phosphate | cytosol | - | - | -
Thiazole phosphate synthesis | ATP + L-Cysteine + 1-deoxy-D-xylulose 5-phosphate + L-Tyrosine => 4-Methyl-5-(2-phosphoethyl)-thiazole + L-Alanine + AMP + CO2 + H+ + H2O + Diphosphate + 4-Hydroxy-benzyl alcohol | cytosol | - | bin_5_unicycler__1_1464 or bin_5_unicycler__1_1477 or bin_5_unicycler__1_1849 | -
Thiamine-phosphate diphosphorylase | 2-Methyl-4-amino-5-hydroxymethylpyrimidine diphosphate + 4-Methyl-5-(2-phosphoethyl)-thiazole + H+ => Diphosphate + Thiamin monophosphate | cytosol | 2.5.1.3 | bin_5_unicycler__1_698 | -
Thiamine-phosphate kinase | ATP + Thiamin monophosphate => ADP + Thiamine diphosphate | cytosol | 2.7.4.16 | bin_5_unicycler__1_293 | -
Thiazole phosphate synthesis | ATP + Dehydroglycine + 1-deoxy-D-xylulose 5-phosphate + H+ + IscS with bound sulfur + NADPH => 4-Methyl-5-(2-phosphoethyl)-thiazole + AMP + CO2 + 2 H2O + IscS sulfur acceptor protein + NADP+ + Diphosphate | cytosol | - | bin_5_unicycler__1_1849 or (bin_5_unicycler__1_1207 and bin_5_unicycler__1_1849 and bin_5_unicycler__1_654) or (bin_5_unicycler__1_1207 and bin_5_unicycler__1_1849 and bin_5_unicycler__1_654 and bin_5_unicycler__1_656) | -
ISC Cysteine desulfuration | L-Cysteine + IscS sulfur acceptor protein => L-Alanine + IscS with bound sulfur | cytosol | - | bin_5_unicycler__1_1849 | -
ISC [2Fe-2S] regeneration | [2Fe-1S] desulfurated iron-sulfur cluster + IscS with bound sulfur + IscU scaffold protein => 4 H+ + IscS sulfur acceptor protein + IscU with bound [2Fe-2S] cluster | cytosol | - | bin_5_unicycler__1_1849 | -
ISC [2Fe-2S] Synthesis II | FADH2 + 2 Fe2+ + 2 IscS with bound sulfur + IscU with bound [2Fe-2S] cluster => FAD + 6 H+ + 2 IscS sulfur acceptor protein + IscU with two bound [2Fe-2S] clusters | cytosol | - | bin_5_unicycler__1_1849 | -
ISC [4Fe-4S] Reduction | FADH2 + 2 H+ + IscU with two bound [2Fe-2S] clusters => FAD + IscU with bound [4Fe-4S] cluster | cytosol | - | bin_5_unicycler__1_1849 | -
ISC [4Fe-4S] Transfer | 4 H+ + IscU with bound [4Fe-4S] cluster => [4Fe-4S] iron-sulfur cluster + IscU scaffold protein | cytosol | - | bin_5_unicycler__1_1849 or bin_5_unicycler__1_436 | -
Lipoate synthase | [4Fe-4S] iron-sulfur cluster + 2 S-Adenosyl-L-methionine + H+ + NAD+ + Octanoate (protein bound) => [2Fe-2S] iron-sulfur cluster + 2 5'-Deoxyadenosine + 2 Fe2+ + Lipoate (protein bound) + 2 L-Methionine + NADH | cytosol | - | bin_5_unicycler__1_1211 | -
Biotin synthase | [2Fe-2S] iron-sulfur cluster + S-Adenosyl-L-methionine + Dethiobiotin => [2Fe-1S] desulfurated iron-sulfur cluster + Biotin + 5'-Deoxyadenosine + H+ + L-Methionine | cytosol | - | bin_5_unicycler__1_332 | -
SUF [2Fe-2S] regeneration | [2Fe-1S] desulfurated iron-sulfur cluster + ATP + H2O + SufBCD scaffold complex + SufSE with bound sulfur => ADP + 5 H+ + Phosphate + SufBCD with bound [2Fe-2S] cluster + SufSE sulfur acceptor complex | cytosol | - | bin_5_unicycler__1_895 or (bin_5_unicycler__1_894 and bin_5_unicycler__1_895) | -
SUF [2Fe-2S] Synthesis II | ATP + FADH2 + 2 Fe2+ + H2O + SufBCD with bound [2Fe-2S] cluster + 2 SufSE with bound sulfur => ADP + FAD + 7 H+ + Phosphate + SufBCD with two bound [2Fe-2S] clusters + 2 SufSE sulfur acceptor complex | cytosol | - | bin_5_unicycler__1_895 or (bin_5_unicycler__1_894 and bin_5_unicycler__1_895) | -
SUF [4Fe-4S] Reduction | FADH2 + 2 H+ + SufBCD with two bound [2Fe-2S] clusters => FAD + SufBCD with bound [4Fe-4S] cluster | cytosol | - | bin_5_unicycler__1_895 or (bin_5_unicycler__1_894 and bin_5_unicycler__1_895) | -
SUF [4Fe-4S] Transfer | 4 H+ + SufBCD with bound [4Fe-4S] cluster => [4Fe-4S] iron-sulfur cluster + SufBCD scaffold complex | cytosol | - | bin_5_unicycler__1_894 and bin_5_unicycler__1_895 | -
SUF Cysteine desulfuration | L-Cysteine + SufSE sulfur acceptor complex => L-Alanine + SufSE with bound sulfur | cytosol | - | - | -
SUF [2Fe-2S] Transfer | 4 H+ + SufBCD with bound [2Fe-2S] cluster => [2Fe-2S] iron-sulfur cluster + SufBCD scaffold complex | cytosol | - | bin_5_unicycler__1_894 and bin_5_unicycler__1_895 | -
Biotin synthase | Dethiobiotin + 2 Sulfur <=> Biotin + Hydrogen sulfide | cytosol | 2.8.1.6 | bin_5_unicycler__1_1480 | -
5'-deoxyadenosine nuclosidase | 5'-Deoxyadenosine + H2O => 5'-deoxyribose + Adenine | cytosol | - | - | -
Ferrochelatase | Fe2+ + Protoporphyrin => 2 H+ + Protoheme | cytosol | 4.99.1.1 | bin_5_unicycler__1_175 | -
Sirohydrochlorin ferrochelatase | Fe2+ + Sirohydrochlorin => 3 H+ + Siroheme | cytosol | 4.99.1.4 | bin_5_unicycler__1_311 | -
ISC [2Fe-2S] Transfer | 4 H+ + IscU with bound [2Fe-2S] cluster => [2Fe-2S] iron-sulfur cluster + IscU scaffold protein | cytosol | - | bin_5_unicycler__1_1849 or bin_5_unicycler__1_436 | -
MoaD sulfuration (nadh, assumed) | IscS with bound sulfur + MoaD Protein with bound AMP + NADH => AMP + IscS sulfur acceptor protein + MoaD Protein with thiocarboxylate + NAD+ | cytosol | - | bin_5_unicycler__1_1849 | -
Molybdopterin synthase | Cyclic pyranopterin monophosphate + Cu2+ + 2 MoaD Protein with thiocarboxylate => 5 H+ + 2 MoaD Protein with carboxylate + Molybdopterin | cytosol | - | bin_5_unicycler__2_14 | -
Molybdopterin synthase sulfurylase | ATP + H+ + MoaD Protein with carboxylate => MoaD Protein with bound AMP + Diphosphate | cytosol | - | bin_5_unicycler__1_1207 | -
Molybdopterin adenylyltransferase | ATP + H+ + Molybdopterin => Adenylated molybdopterin + Diphosphate | cytosol | 2.7.7.75 | bin_5_unicycler__2_13 | -
Bis-molybdenum cofactor synthase | Molybdenum cofactor + Adenylated molybdopterin => AMP + Bis-molybdenum cofactor + Cu2+ | cytosol | - | bin_5_unicycler__1_734 | -
Bis-molybdopterin guanine dinucleotide synthase (single GDP) | Bis-molybdenum cofactor + GTP + H+ => Bis-molybdopterin mono-guanine dinucleotide + Diphosphate | cytosol | - | bin_5_unicycler__1_755 | -
Bis-molybdopterin guanine dinucleotide synthase | Bis-molybdopterin mono-guanine dinucleotide + GTP + H+ => Bis-molybdopterin guanine dinucleotide + Diphosphate | cytosol | - | bin_5_unicycler__1_755 | -
Molybdenum cofactor synthase | 2 H+ + Molybdate + Adenylated molybdopterin => AMP + Cu2+ + H2O + Molybdenum cofactor | cytosol | - | bin_5_unicycler__1_734 | -
Glutamyl-tRNA synthetase | ATP + L-Glutamate + TRNA (Glu) => AMP + L-Glutamyl-tRNA(Glu) + Diphosphate | cytosol | 6.1.1.24 | bin_5_unicycler__1_1191 | -
Glutamyl-tRNA reductase | L-Glutamyl-tRNA(Glu) + H+ + NADPH => L-Glutamate 1-semialdehyde + NADP+ + TRNA (Glu) | cytosol | 1.2.1.70 | bin_5_unicycler__1_413 | -
Glutamate-1-semialdehyde aminotransferase | L-Glutamate 1-semialdehyde <=> 5-Amino-4-oxopentanoate | cytosol | 5.4.3.8 | bin_5_unicycler__1_912 | -
Porphobilinogen synthase | 2 5-Amino-4-oxopentanoate => H+ + 2 H2O + Porphobilinogen | cytosol | 4.2.1.24 | bin_5_unicycler__1_437 | -
Hydroxymethylbilane synthase | H2O + 4 Porphobilinogen => Hydroxymethylbilane + 4 Ammonium | cytosol | 4.3.1.8 | bin_5_unicycler__1_412 | -
Uroporphyrinogen-III synthase | Hydroxymethylbilane => H2O + Uroporphyrinogen III | cytosol | 4.2.1.75 | bin_5_unicycler__1_411 | -
Uroporphyrinogen methyltransferase | 2 S-Adenosyl-L-methionine + Uroporphyrinogen III => 2 S-Adenosyl-L-homocysteine + Dihydrosirohydrochlorin + H+ | cytosol | 2.1.1.107 | bin_5_unicycler__1_411 | -
Sirohydrochlorin dehydrogenase (NAD) | Dihydrosirohydrochlorin + NAD+ => H+ + NADH + Sirohydrochlorin | cytosol | 1.3.1.76 | bin_5_unicycler__1_311 | -
Uroporphyrinogen decarboxylase (uroporphyrinogen III) | 4 H+ + Uroporphyrinogen III => 4 CO2 + Coproporphyrinogen III | cytosol | 4.1.1.37 | bin_5_unicycler__1_335 | -
Coproporphyrinogen oxidase (O2 required) | Coproporphyrinogen III + 2 H+ + O2 => 2 CO2 + 2 H2O + Protoporphyrinogen IX | cytosol | 1.3.3.3 | bin_5_unicycler__1_258 | -
Protoporphyrinogen oxidase (aerobic) | 1.5 O2 + Protoporphyrinogen IX => 3 H2O + Protoporphyrin | cytosol | 1.3.3.4 | bin_5_unicycler__1_725 | -
O-Phospho-4-hydroxy-L-threonine:2-oxoglutarate aminotransferase | L-Glutamate + 2-Oxo-3-hydroxy-4-phosphobutanoate <=> 2-Oxoglutarate + O-Phospho-4-hydroxy-L-threonine | cytosol | 2.6.1.52 | - | -
S-adenosylmethione:2-demethylmenaquinone methyltransferase | 2-Demethylmenaquinone 8 + S-Adenosyl-L-methionine => S-Adenosyl-L-homocysteine + H+ + Menaquinone 8 | cytosol | - | bin_5_unicycler__1_978 | -
4-amino-2-methyl-5-phosphomethylpyrimidine synthetase | 5-amino-1-(5-phospho-D-ribosyl)imidazole + H2O + NAD+ => 4-Amino-2-methyl-5-phosphomethylpyrimidine + 2 Formate + 3 H+ + NADH | cytosol | - | bin_5_unicycler__1_653 | -
Phosphomethylpyrimidine kinase | 4-Amino-2-methyl-5-phosphomethylpyrimidine + ATP => 2-Methyl-4-amino-5-hydroxymethylpyrimidine diphosphate + ADP | cytosol | 2.7.4.7 | bin_5_unicycler__1_1889 | -
Aspartate 1-decarboxylase | L-Aspartate + H+ => Beta-Alanine + CO2 | cytosol | 4.1.1.15 | bin_5_unicycler__1_1325 | -
Pantothenate synthase | Beta-Alanine + ATP + (R)-Pantoate => AMP + H+ + (R)-Pantothenate + Diphosphate | cytosol | 6.3.2.1 | bin_5_unicycler__1_637 | -
Pantothenate kinase | ATP + (R)-Pantothenate => D-4'-Phosphopantothenate + ADP + H+ | cytosol | 2.7.1.33 | bin_5_unicycler__1_1563 | -
Phosphopantothenate-cysteine ligase | D-4'-Phosphopantothenate + CTP + L-Cysteine => N-((R)-4-Phosphopantothenoyl)-L-cysteine + CMP + H+ + Diphosphate | cytosol | 6.3.2.5 | bin_5_unicycler__1_693 | -
Phosphopantothenoylcysteine decarboxylase | N-((R)-4-Phosphopantothenoyl)-L-cysteine + H+ => CO2 + Pantetheine 4'-phosphate | cytosol | 4.1.1.36 | bin_5_unicycler__1_693 | -
Pantetheine-phosphate adenylyltransferase | ATP + H+ + Pantetheine 4'-phosphate => Dephospho-CoA + Diphosphate | cytosol | 2.7.7.3 | bin_5_unicycler__1_338 | -
Dephospho-CoA kinase | ATP + Dephospho-CoA => ADP + CoA + H+ | cytosol | 2.7.1.24 | bin_5_unicycler__1_422 | -
L-aspartate oxidase | L-Aspartate + O2 => H+ + Hydrogen peroxide + Iminoaspartate | cytosol | 1.4.3.16 | - | -
Quinolinate synthase | Dihydroxyacetone phosphate + Iminoaspartate => 2 H2O + Phosphate + Quinolinate | cytosol | 2.5.1.72 | bin_5_unicycler__1_550 | -
Nicotinate-nucleotide diphosphorylase (carboxylating) | 2 H+ + 5-Phospho-alpha-D-ribose 1-diphosphate + Quinolinate => CO2 + Nicotinate D-ribonucleotide + Diphosphate | cytosol | 2.4.2.19 | bin_5_unicycler__1_266 | -
Cyclic pyranopterin monophosphate synthase | GTP + H2O => Cyclic pyranopterin monophosphate + Diphosphate | cytosol | 4.1.99.18 | (bin_5_unicycler__1_1067 and bin_5_unicycler__1_1901) or (bin_5_unicycler__1_1847 and bin_5_unicycler__1_1901) | -
3,4-Dihydroxy-2-butanone-4-phosphate synthase | D-Ribulose 5-phosphate => 3,4-dihydroxy-2-butanone 4-phosphate + Formate + H+ | cytosol | 4.1.99.12 | bin_5_unicycler__1_852 | -
Riboflavin synthase | 4-(1-D-Ribitylamino)-5-aminouracil + 3,4-dihydroxy-2-butanone 4-phosphate => 6,7-Dimethyl-8-(1-D-ribityl)lumazine + 2 H2O + Phosphate | cytosol | 2.5.1.78 | bin_5_unicycler__1_1353 or bin_5_unicycler__1_963 or (bin_5_unicycler__1_1353 and bin_5_unicycler__1_963) | -
Riboflavin synthase | 2 6,7-Dimethyl-8-(1-D-ribityl)lumazine => 4-(1-D-Ribitylamino)-5-aminouracil + Riboflavin | cytosol | 2.5.1.9 | bin_5_unicycler__1_963 or (bin_5_unicycler__1_1353 and bin_5_unicycler__1_963) | -
Riboflavin kinase | ATP + Riboflavin => ADP + FMN + H+ | cytosol | 2.7.1.26 | bin_5_unicycler__1_423 | -
FMN adenylyltransferase | ATP + FMN + H+ => FAD + Diphosphate | cytosol | 2.7.7.2 | bin_5_unicycler__1_423 | -
FMN reductase | FMN + H+ + NADH => Reduced FMN + NAD+ | cytosol | 1.5.1.42 | bin_5_unicycler__1_22 | -
Dihydroneopterin aldolase reversible | Dihydroneopterin <=> 6-hydroxymethyl dihydropterin + Glycolaldehyde | cytosol | 4.1.2.25 | bin_5_unicycler__1_892 | -
6-hydroxymethyl-dihydropterin pyrophosphokinase | 6-hydroxymethyl dihydropterin + ATP => 6-hydroxymethyl-dihydropterin pyrophosphate + AMP + H+ | cytosol | 2.7.6.3 | - | -
1-hydroxy-2-methyl-2-(E)-butenyl 4-diphosphate reductase (dmpp) | H+ + 1-hydroxy-2-methyl-2-(E)-butenyl 4-diphosphate + NADH => Dimethylallyl diphosphate + H2O + NAD+ | cytosol | 1.17.1.2 | bin_5_unicycler__1_1428 or bin_5_unicycler__1_1429 | -
Dimethylallyltranstransferase | Dimethylallyl diphosphate + Isopentenyl diphosphate => Geranyl diphosphate + Diphosphate | cytosol | 2.5.1.1 | bin_5_unicycler__1_1675 or bin_5_unicycler__1_856 | -
Geranyltranstransferase | Geranyl diphosphate + Isopentenyl diphosphate => Farnesyl diphosphate + Diphosphate | cytosol | 2.5.1.10 | bin_5_unicycler__1_1675 or bin_5_unicycler__1_856 | -
Octaprenyl pyrophosphate synthase | Farnesyl diphosphate + 5 Isopentenyl diphosphate => All-trans-Octaprenyl diphosphate + 5 Diphosphate | cytosol | 2.5.1.90 | bin_5_unicycler__1_1675 | -
1,4-dihydroxy-2-naphthoate octaprenyltransferase | 1,4-Dihydroxy-2-naphthoate + H+ + All-trans-Octaprenyl diphosphate => 2-Demethylmenaquinol 8 + CO2 + Diphosphate | cytosol | 2.5.1.74 | bin_5_unicycler__1_174 and bin_5_unicycler__2_2 | -
S-adenosylmethione:2-demthylmenaquinole methyltransferase (menaquinone 8) | 2-Demethylmenaquinol 8 + S-Adenosyl-L-methionine => S-Adenosyl-L-homocysteine + H+ + Menaquinol 8 | cytosol | 2.1.1.163 | bin_5_unicycler__1_871 or bin_5_unicycler__1_978 | -
Hydroxybenzoate octaprenyltransferase | 4-Hydroxybenzoate + All-trans-Octaprenyl diphosphate => 3-Octaprenyl-4-hydroxybenzoate + Diphosphate | cytosol | 2.5.1.39 | - | -
Octaprenyl-hydroxybenzoate decarboxylase | 3-Octaprenyl-4-hydroxybenzoate + H+ => 2-Octaprenylphenol + CO2 | cytosol | 4.1.1.98 | bin_5_unicycler__1_174 or bin_5_unicycler__1_706 or (bin_5_unicycler__1_174 and bin_5_unicycler__1_706) | -
2-Octaprenylphenol hydroxylase | 2-Octaprenylphenol + 0.5 O2 => 2-Octaprenyl-6-hydroxyphenol | cytosol | - | bin_5_unicycler__1_552 | -
Undecaprenyl diphosphate synthase | Farnesyl diphosphate + 8 Isopentenyl diphosphate => 8 Diphosphate + Undecaprenyl diphosphate | cytosol | 2.5.1, 2.5.1.31, 2.5.1. | bin_5_unicycler__1_832 | -
Isopentenyl-diphosphate D-isomerase | Isopentenyl diphosphate <=> Dimethylallyl diphosphate | cytosol | 5.3.3.2 | bin_5_unicycler__1_1584 | -
Erythrose 4-phosphate dehydrogenase | D-Erythrose 4-phosphate + H2O + NAD+ <=> 4-Phospho-D-erythronate + 2 H+ + NADH | cytosol | 1.2.1.72 | bin_5_unicycler__1_812 | -
Erythronate 4-phosphate (4per) dehydrogenase | 4-Phospho-D-erythronate + NAD+ <=> H+ + NADH + 2-Oxo-3-hydroxy-4-phosphobutanoate | cytosol | 1.1.1.290 | - | -
GDP diphosphokinase | ATP + GDP => AMP + H+ + Guanosine 3',5'-bis(diphosphate) | cytosol | 2.7.6.5 | bin_5_unicycler__1_148 | -
Guanosine-3',5'-bis(diphosphate) 3'-diphosphatase | H2O + Guanosine 3',5'-bis(diphosphate) => GDP + Diphosphate | cytosol | 3.1.7.2 | bin_5_unicycler__1_1073 | -
Glutathione oxidoreductase | Oxidized glutathione + H+ + NADPH <=> 2 Reduced glutathione + NADP+ | cytosol | 1.8.1.7 | - | -
Glutathione hydralase (periplasmic) | Reduced glutathione + H2O => Cys-Gly + L-Glutamate | periplasm | 3.4.19, 3.4.19.13 | - | -
GTP cyclohydrolase I | GTP + H2O => 2-Amino-4-hydroxy-6-(erythro-1,2,3-trihydroxypropyl)dihydropteridine triphosphate + Formate + H+ | cytosol | 3.5.4.16 | bin_5_unicycler__1_176 or bin_5_unicycler__1_454 | -
GTP cyclohydrolase II (25drapp) | GTP + 3 H2O => 2,5-Diamino-6-(ribosylamino)-4-(3H)-pyrimidinone 5'-phosphate + Formate + 2 H+ + Diphosphate | cytosol | 3.5.4.25 | bin_5_unicycler__1_852 | -
Diaminohydroxyphosphoribosylaminopryrimidine deaminase (25drapp) | 2,5-Diamino-6-(ribosylamino)-4-(3H)-pyrimidinone 5'-phosphate + H+ + H2O => 5-Amino-6-(5'-phosphoribosylamino)uracil + Ammonium | cytosol | 3.5.4.26 | bin_5_unicycler__1_1862 | -
5-amino-6-(5-phosphoribosylamino)uracil reductase | 5-Amino-6-(5'-phosphoribosylamino)uracil + H+ + NADPH => 5-Amino-6-(5'-phosphoribitylamino)uracil + NADP+ | cytosol | 1.1.1.193 | bin_5_unicycler__1_1862 or bin_5_unicycler__1_963 | -
Pyrimidine phosphatase | 5-Amino-6-(5'-phosphoribitylamino)uracil + H2O => 4-(1-D-Ribitylamino)-5-aminouracil + Phosphate | cytosol | 3.1.3.- | bin_5_unicycler__1_963 | -
GTP diphosphokinase | ATP + GTP => AMP + Guanosine 3'-diphosphate 5'-triphosphate + H+ | cytosol | 2.7.6.5 | bin_5_unicycler__1_148 | -
Guanosine 3'-diphosphate 5'-triphosphate 3'-diphosphatase | Guanosine 3'-diphosphate 5'-triphosphate + H2O => GTP + Diphosphate | cytosol | 3.1.7.2 | bin_5_unicycler__1_1073 | -
Hydroxymethylpyrimidine kinase (ATP) | 4-Amino-5-hydroxymethyl-2-methylpyrimidine + ATP => 4-Amino-2-methyl-5-phosphomethylpyrimidine + ADP + H+ | cytosol | 2.7.1.49 | bin_5_unicycler__1_1889 | -
1-hydroxy-2-methyl-2-(E)-butenyl 4-diphosphate reductase (ipdp) | H+ + 1-hydroxy-2-methyl-2-(E)-butenyl 4-diphosphate + NADH => H2O + Isopentenyl diphosphate + NAD+ | cytosol | 1.17.1.2 | bin_5_unicycler__1_1428 or bin_5_unicycler__1_1429 | -
Lipoyl(octanoyl) transferase | H+ + Octanoyl-ACP (n-C8:0ACP) => Acyl carrier protein + Octanoate (protein bound) | cytosol | - | - | -
3-methyl-2-oxobutanoate hydroxymethyltransferase | 3-Methyl-2-oxobutanoate + H2O + 5,10-Methylenetetrahydrofolate => 2-Dehydropantoate + 5,6,7,8-Tetrahydrofolate | cytosol | 2.1.2.11 | bin_5_unicycler__1_784 | -
2-dehydropantoate 2-reductase | 2-Dehydropantoate + H+ + NADPH => NADP+ + (R)-Pantoate | cytosol | 1.1.1.169 | bin_5_unicycler__1_1572 or bin_5_unicycler__1_474 | -
NAD diphosphatase | H2O + NAD+ => AMP + 2 H+ + NMN | cytosol | 3.6.1.9 | bin_5_unicycler__1_1194 | -
Nicotinamide-nucleotide adenylyltransferase | ATP + H+ + NMN => NAD+ + Diphosphate | cytosol | 2.7.7.18 | bin_5_unicycler__1_350 | -
NAD kinase | ATP + NAD+ => ADP + H+ + NADP+ | cytosol | 2.7.1.23 | bin_5_unicycler__1_470 | -
NAD synthase (nh3) | ATP + Deamino-NAD+ + Ammonium => AMP + H+ + NAD+ + Diphosphate | cytosol | 6.3.1.5 | bin_5_unicycler__1_650 | -
Tyrosine lyase | S-Adenosyl-L-methionine + NADPH + L-Tyrosine => P-Cresol + 5'-Deoxyadenosine + Dehydroglycine + H+ + L-Methionine + NADP+ | cytosol | 4.1.99.19 | bin_5_unicycler__1_655 | -
L-aspartate oxidase | L-Aspartate + Fumarate => H+ + Iminoaspartate + Succinate | cytosol | 1.5.99 | - | -

Genes: bin_5_unicycler__1_1224, bin_5_unicycler__1_730, bin_5_unicycler__1_1225, bin_5_unicycler__1_603, bin_5_unicycler__1_871, bin_5_unicycler__1_978, bin_5_unicycler__1_653, bin_5_unicycler__1_1862, bin_5_unicycler__1_963, bin_5_unicycler__1_1325, bin_5_unicycler__1_734, bin_5_unicycler__1_755, bin_5_unicycler__1_1480, bin_5_unicycler__1_332, bin_5_unicycler__1_1715, bin_5_unicycler__1_1067, bin_5_unicycler__1_1901, bin_5_unicycler__1_1847, bin_5_unicycler__1_258, bin_5_unicycler__1_852, bin_5_unicycler__1_487, bin_5_unicycler__1_556, bin_5_unicycler__1_174, bin_5_unicycler__2_2, bin_5_unicycler__1_892, bin_5_unicycler__1_1675, bin_5_unicycler__1_856, bin_5_unicycler__1_1428, bin_5_unicycler__1_1429, bin_5_unicycler__1_422, bin_5_unicycler__1_1572, bin_5_unicycler__1_474, bin_5_unicycler__1_834, bin_5_unicycler__1_812, bin_5_unicycler__1_175, bin_5_unicycler__1_423, bin_5_unicycler__1_22, bin_5_unicycler__1_912, bin_5_unicycler__1_148, bin_5_unicycler__1_1073, bin_5_unicycler__1_413, bin_5_unicycler__1_1191, bin_5_unicycler__1_176, bin_5_unicycler__1_454, bin_5_unicycler__1_412, bin_5_unicycler__1_1889, bin_5_unicycler__1_1849, bin_5_unicycler__1_436, bin_5_unicycler__1_1584, bin_5_unicycler__1_1211, bin_5_unicycler__1_984, bin_5_unicycler__1_784, bin_5_unicycler__2_13, bin_5_unicycler__2_14, bin_5_unicycler__1_1207, bin_5_unicycler__1_1194, bin_5_unicycler__1_470, bin_5_unicycler__1_650, bin_5_unicycler__1_350, bin_5_unicycler__1_266, bin_5_unicycler__1_706, bin_5_unicycler__1_552, bin_5_unicycler__1_637, bin_5_unicycler__1_762, bin_5_unicycler__1_1544, bin_5_unicycler__1_23, bin_5_unicycler__1_1563, bin_5_unicycler__1_437, bin_5_unicycler__1_693, bin_5_unicycler__1_725, bin_5_unicycler__1_338, bin_5_unicycler__1_550, bin_5_unicycler__1_1353, bin_5_unicycler__1_895, bin_5_unicycler__1_894, bin_5_unicycler__1_311, bin_5_unicycler__1_1464, bin_5_unicycler__1_1477, bin_5_unicycler__1_654, bin_5_unicycler__1_656, bin_5_unicycler__1_293, bin_5_unicycler__1_698, bin_5_unicycler__1_655, bin_5_unicycler__1_832, bin_5_unicycler__1_411, bin_5_unicycler__1_335

Subsystem: Cofactor and Prosthetic Group Biosynthesis